AGORA2 Helicobacter pylori UM007: Sulfur metabolism
Organism: Helicobacter pylori UM007
4 reactions and 7 genes.
Reactions are grouped by the subsystem they have in other AGORA2 strains.

1. S-Alkyl-L-cysteine S-oxide alkyl-sulfenate-lyase
   S-Alkyl-L-cysteine S-oxide <=> 2-aminoacrylic acid + Alkyl sulfenate  (cytoplasm)
   Genes: WP_024116075.1

2. thiol-containing-reductant:hydroperoxide oxidoreductase
   2 Aryl thiol + Hydroperoxide <=> Water + alcohol + Oxidized thiol-containing reductant (R-S-S-R)  (cytoplasm)
   Genes: WP_000412952.1

3. Thioredoxin reductase (EC 1.8.1.9)
   proton + Nicotinamide adenine dinucleotide phosphate - reduced + Oxidized thioredoxin <=> Nicotinamide adenine dinucleotide phosphate + Reduced thioredoxin  (cytoplasm)
   Genes: WP_024115503.1 or H266_RS0101955

4. Thiosulfate thiol sulfurtransferase
   2 Reduced glutathione + thiosulfate(2-) <=> Oxidized glutathione + Hydrogen sulfide + Sulfite  (cytoplasm)
   Genes: H266_RS0100145 or H266_RS0106140 or WP_024115251.1